KBase model GCF_000008925.1: Propanoate metabolism
Organism: Ligilactobacillus salivarius UCC118
3 reactions and 4 genes.
The model file names no subsystems; reactions are grouped by the subsystem or pathway that their identifiers have in BiGG, VMH, KEGG or MetaCyc, so a group may be only a fragment of its pathway.

- CoA + 2-Oxobutyrate ⇌ Formate + Propionyl-CoA in the cytosol. propanoyl-CoA:formate C-propanoyltransferase (EC 2.3.1.-, 2.3.1.54), encoded by LSL_1873.
- Phosphate + Propionyl-CoA ⇌ CoA + Propionyl phosphate in the cytosol. propanoyl-CoA:phosphate propanoyltransferase (EC 2.3.1.-, 2.3.1.222, 2.3.1.8), encoded by LSL_1151.
- ATP + Propionate ⇌ ADP + Propionyl phosphate in the cytosol. ATP:propanoate phosphotransferase (EC 2.7.2.1, 2.7.2.15), encoded by LSL_1114 and LSL_1323.